# Valine, leucine and isoleucine degradation - Escherichia coli O127:H6 E2348/69 (EPEC)
KEGG pathway ecg00280
Organism: Escherichia coli O127:H6 E2348/69 (EPEC) (Prokaryotes > Bacteria > Enterobacteria > Escherichia)
Genes are placed on KEGG's reference pathway by orthology. The organism may not use every step.
Class: Metabolism > Amino acid metabolism

[Reactions]
  L-Leucine <=> 4-Methyl-2-oxopentanoate. L-Leucine + 2-Oxoglutarate <=> 4-Methyl-2-oxopentanoate + L-Glutamate (R01090, EC 2.6.1.42). Catalysed by branched-chain amino acid aminotransferase: ilvE (E2348C_4072).
  Enzyme N6-(dihydrolipoyl)lysine => Enzyme N6-(lipoyl)lysine. Enzyme N6-(dihydrolipoyl)lysine + NAD+ <=> Enzyme N6-(lipoyl)lysine + NADH + H+ (R07618, EC 1.8.1.4). Catalysed by dihydrolipoyl dehydrogenase: E2348C_4372, lpd (E2348C_0119).
  2-Methylbut-2-enoyl-CoA => (2S,3S)-3-Hydroxy-2-methylbutanoyl-CoA. (2S,3S)-3-Hydroxy-2-methylbutanoyl-CoA <=> 2-Methylbut-2-enoyl-CoA + H2O (R04204, EC 4.2.1.17). Catalysed by 3-hydroxyacyl-CoA dehydrogenase / enoyl-CoA hydratase / 3-hydroxybutyryl-CoA epimerase: fadJ (E2348C_2480); 3-hydroxyacyl-CoA dehydrogenase / enoyl-CoA hydratase / 3-hydroxybutyryl-CoA epimerase / enoyl-CoA isomerase: fadB (E2348C_4158).
  (2S,3S)-3-Hydroxy-2-methylbutanoyl-CoA <=> 2-Methylacetoacetyl-CoA. (2S,3S)-3-Hydroxy-2-methylbutanoyl-CoA + NAD+ <=> 2-Methylacetoacetyl-CoA + NADH + H+ (R04203, EC 1.1.1.35). Catalysed by 3-hydroxyacyl-CoA dehydrogenase / enoyl-CoA hydratase / 3-hydroxybutyryl-CoA epimerase: fadJ; 3-hydroxyacyl-CoA dehydrogenase / enoyl-CoA hydratase / 3-hydroxybutyryl-CoA epimerase / enoyl-CoA isomerase: fadB.
  2-Methylacetoacetyl-CoA => Propanoyl-CoA + Acetyl-CoA. Propanoyl-CoA + Acetyl-CoA <=> CoA + 2-Methylacetoacetyl-CoA (R00927, EC 2.3.1.16). Catalysed by acetyl-CoA acyltransferase: fadI (E2348C_2481), fadA (E2348C_4157).
  Acetyl-CoA <=> Acetoacetyl-CoA. 2 Acetyl-CoA <=> CoA + Acetoacetyl-CoA (R00238, EC 2.3.1.16, 2.3.1.9). Catalysed by acetyl-CoA C-acetyltransferase: yqeF (E2348C_3115), atoB (E2348C_2369); acetyl-CoA acyltransferase: fadI, fadA.
  2-Methylprop-2-enoyl-CoA => (S)-3-Hydroxyisobutyryl-CoA. 2-Methylprop-2-enoyl-CoA + H2O <=> (S)-3-Hydroxyisobutyryl-CoA (R04224, EC 4.2.1.17). Catalysed by 3-hydroxyacyl-CoA dehydrogenase / enoyl-CoA hydratase / 3-hydroxybutyryl-CoA epimerase: fadJ; 3-hydroxyacyl-CoA dehydrogenase / enoyl-CoA hydratase / 3-hydroxybutyryl-CoA epimerase / enoyl-CoA isomerase: fadB.
  3-Methylcrotonyl-CoA <=> 3-Hydroxyisovaleryl-CoA. 3-Hydroxyisovaleryl-CoA <=> 3-Methylcrotonyl-CoA + H2O (R04137, EC 4.2.1.17). Catalysed by 3-hydroxyacyl-CoA dehydrogenase / enoyl-CoA hydratase / 3-hydroxybutyryl-CoA epimerase: fadJ; 3-hydroxyacyl-CoA dehydrogenase / enoyl-CoA hydratase / 3-hydroxybutyryl-CoA epimerase / enoyl-CoA isomerase: fadB.
  L-Valine <=> 3-Methyl-2-oxobutanoic acid. L-Valine + 2-Oxoglutarate <=> 3-Methyl-2-oxobutanoic acid + L-Glutamate (R01214, EC 2.6.1.42). Catalysed by branched-chain amino acid aminotransferase: ilvE.
  L-Isoleucine <=> (S)-3-Methyl-2-oxopentanoic acid. L-Isoleucine + 2-Oxoglutarate <=> (S)-3-Methyl-2-oxopentanoic acid + L-Glutamate (R02199, EC 2.6.1.42). Catalysed by branched-chain amino acid aminotransferase: ilvE.
  L-3-Aminoisobutanoate <=> (S)-Methylmalonate semialdehyde. L-3-Aminoisobutanoate + 2-Oxoglutarate <=> (S)-Methylmalonate semialdehyde + L-Glutamate (R04188, EC 2.6.1.22). Catalysed by 4-aminobutyrate aminotransferase / (S)-3-amino-2-methylpropionate transaminase / 5-aminovalerate transaminase: gabT (E2348C_2925).
